Lactobacillus pantheris DSM 15945 = JCM 12539 = NBRC 106106 (Tjmoutinho/Lactobacillus): D-Glutamine and D-glutamate metabolism
Organism: Lacticaseibacillus pantheris DSM 15945 = JCM 12539 = NBRC 106106
3 reactions and 2 genes.
The model file names no subsystems; reactions are grouped by the subsystem or pathway that their identifiers have in BiGG, VMH, KEGG or MetaCyc, so a group may be only a fragment of its pathway.

1. glutamate racemase (rxn00193_c), EC 5.1.1.3
   L-Glutamate <-> D-Glutamate  (cytosol)
   Genes: 1423783_._4_._peg_._1867

2. UDP-N-acetylmuramoyl-L-alanine:D-glutamate ligase(ADP-forming) (rxn02008_c), EC 6.3.2.9
   ATP + D-Glutamate + UDP-N-acetylmuramoyl-L-alanine -> ADP + Phosphate + H+ + UDP-N-acetylmuramoyl-L-alanyl-D-glutamate  (cytosol)
   Genes: 1423783_._4_._peg_._2110

3. UDP-N-acetylmuramate:L-alanine ligase (ADP-forming) (rxn02286_c), EC 6.3.2.8
   ATP + L-Alanine + UDP-MurNAc -> ADP + Phosphate + H+ + UDP-N-acetylmuramoyl-L-alanine  (cytosol)